Folate biosynthesis in an organism or community that the file does not name
Subsystem of new_model_v2 (LewisLabUCSD/celegans_reconciliation), a genome-scale metabolic model of an organism or community that the file does not name. It holds 12 reactions and 8 genes.

1. Tetrahydrofolyl-[Glu](n):L-glutamate gamma-ligase (ADP-forming) (producing 5thf) (RMC0023)
   4 ATP + 4 L-Glutamate + 5,6,7,8-Tetrahydrofolate => 4 H+ + 4 ADP + 4 Phosphate + pentaglutamyl folate (THF)  (mitochondrion)
   Genes: F25B5.6

2. Tetrahydrofolyl-[Glu](n):L-glutamate gamma-ligase (ADP-forming) (producing 7thf) (RMC0024)
   2 ATP + 2 L-Glutamate + pentaglutamyl folate (THF) => 2 H+ + 2 ADP + 2 Phosphate + heptaglutamyl folate (THF)  (mitochondrion)
   Genes: F25B5.6

3. polyglutamylated thf demand (mitochondrial) (DMN0047)
   heptaglutamyl folate (THF) =>  (mitochondrion)
   Genes: NA

4. GTP cyclohydrolase I (RC00424)
   H2O + GTP => H+ + Formate + 2-Amino-4-hydroxy-6-(erythro-1,2,3-trihydroxypropyl)dihydropteridine triphosphate  (cytosol)
   Genes: F32G8.6

5. 2-amino-4-hydroxy-6-(erythro-1,2,3-trihydroxypropyl) dihydropteridine triphosphate lyase (RC04286)
   2-Amino-4-hydroxy-6-(erythro-1,2,3-trihydroxypropyl)dihydropteridine triphosphate => 6-Pyruvoyl-5,6,7,8-tetrahydropterin + Inorganic triphosphate  (cytosol)
   Genes: pZK54.2

6. sepiapterin reductase (RCC0157)
   2 H+ + 2 NADPH + 6-Pyruvoyl-5,6,7,8-tetrahydropterin => 2 NADP+ + Tetrahydrobiopterin  (cytosol)
   Genes: unknown gene

7. 2-Amino-4-hydroxy-6-(erythro-1,2,3-trihydroxypropyl) dihydropteridine triphosphate phosphohydrolase (alkaline optimum) (RC04620)
   3 H2O + 2-Amino-4-hydroxy-6-(erythro-1,2,3-trihydroxypropyl)dihydropteridine triphosphate => 2 H+ + 3 Phosphate + Dihydroneopterin  (cytosol)
   Genes: Y105C5B.3

8. Dihydroneopterin demand (DMN0077)
   Dihydroneopterin =>  (cytosol)
   Genes: NA

9. 5,6,7,8-tetrahydrobiopterin:NAD+ oxidoreductase (RC01793)
   H+ + NADH + 6,7-Dihydrobiopterin => NAD+ + Tetrahydrobiopterin  (cytosol)
   Genes: T03F6.1

10. 5,6,7,8-tetrahydrobiopterin:NADP+ oxidoreductase (RC01794)
   H+ + NADPH + 6,7-Dihydrobiopterin => NADP+ + Tetrahydrobiopterin  (cytosol)
   Genes: T03F6.1

11. cyclic pyranopterin phosphate synthase (RC09394)
   GTP => Diphosphate + cyclic pyranopterin monophosphate  (cytosol)
   Genes: F49E2.1 or F49H6.5

12. polyglutamylated thf demand (cytosol) (DMN0046)
   heptaglutamyl folate (THF) =>  (cytosol)
   Genes: NA

Genes: F25B5.6, F32G8.6, pZK54.2, T03F6.1, Y105C5B.3, F49E2.1, F49H6.5, NA